One subsystem of KBase model GCF_001618885.1, a genome-scale metabolic model of Staphylococcus condimenti: 3 reactions and 3 genes.
The model file names no subsystems; reactions are grouped by the subsystem or pathway that their identifiers have in BiGG, VMH, KEGG or MetaCyc, so a group may be only a fragment of its pathway.

reaction | equation | compartment | EC | gene rule | PMID
AMP,sulfite:thioredoxin-disulfide oxidoreductase(adenosine-5'-phosphosulfate-forming) | APS + trdrd => AMP + H+ + Sulfite + trdox | cytosol | 1.8.4.10 | A4G25_RS07445 | -
hydrogen-sulfide:NADP+ oxidoreductase | 3 H2O + 3 NADP + H2S <=> 3 NADPH + 3 H+ + Sulfite | cytosol | 1.8.1.2, 1.8.2.2 | A4G25_RS07440 and A4G25_RS07435 | -
adenosine 3',5'-bisphosphate,sulfite:oxidized-thioredoxin oxidoreductase (3'-phosphoadenosine-5'-phosphosulfate -forming) | 3-phosphoadenylylsulfate + trdrd => Adenosine 3-5-bisphosphate + H+ + Sulfite + trdox | cytosol | 1.8.4.8 | A4G25_RS07445 | -

Subsystem: Sulfur metabolism